Organism: Mus musculus
Category: Metabolic
Propagated by homology from PW027467

## Summary
A triglyceride (TG, triacylglycerol, TAG, or triacylglyceride) is an ester derived from glycerol and three fatty acids. Triglycerides are the main constituents of body fat in humans and other animals, as well as vegetable fat. They are also present in the blood to enable the bidirectional transference of adipose fat and blood glucose from the liver, and are a major component of human skin oils. (Wikipedia) De novo biosynthesis of triglycerides is also known as the phosphatidic acid pathway, and it is mainly associated with the liver and adipose tissue. All membrane-localized enzymes are coloured dark green in the image. First, dihydroxyacetone phosphate (or glycerone phosphate) from glycolysis is used by the cytosolic enzyme glycerol-3-phosphate dehydrogenase [NAD(+)] to synthesize sn-glycerol 3-phosphate. Second, the mitochondrial outer membrane enzyme glycerol-3-phosphate acyltransferase esterifies an acyl-group to the sn-1 position of sn-glycerol 3-phosphate to form 1-acyl-sn-glycerol 3-phosphate (lysophosphatidic acid or LPA). The next three steps are localized to the endoplasmic reticulum membrane. The enzyme 1-acyl-sn-glycerol-3-phosphate acyltransferase converts LPA into phosphatidic acid (1,2-diacyl-sn-glycerol 3-phosphate) by esterifying an acyl-group to the sn-2 position of the glycerol backbone. Next, magnesium-dependent phosphatidate phosphatase catalyzes the conversion of phosphatidic acid into diacylglycerol. Last, the enzyme diacylglycerol O-acyltransferase synthesizes triacylglycerol from diacylglycerol and a fatty acyl-CoA.

## Proteins
Glycerol-3-phosphate dehydrogenase [NAD(+)], cytoplasmic (Gpd1, P13707); Glycerol-3-phosphate dehydrogenase [NAD(+)], cytoplasmic (Gpd1, Q5DTS5); Glycerol-3-phosphate acyltransferase; 1-acyl-sn-glycerol-3-phosphate acyltransferase

## Genes in the diagram
Gpam, Agpat1, Lpin1, Dgat1

## Metabolites
Coenzyme A; DG(22:0/14:0/0:0); Dihydroxyacetone phosphate; Docosanoyl-CoA; Glycerol 3-phosphate; Heptadecanoyl-CoA; Hydrogen Ion; LysoPA(22:0/0:0); NAD; NADH; PA(22:0/14:0); Phosphate; Tetradecanoyl-CoA ; TG(22:0/14:0/17:0); Water

## Reactions among these elements
1. Dihydroxyacetone phosphate + NADH => Glycerol 3-phosphate + NAD; catalyst: Glycerol-3-phosphate dehydrogenase [NAD(+)], cytoplasmic (Gpd1)
2. Docosanoyl-CoA + Glycerol 3-phosphate => Coenzyme A + LysoPA(22:0/0:0); catalyst: Glycerol-3-phosphate acyltransferase (Gpam)
3. LysoPA(22:0/0:0) + Tetradecanoyl-CoA  => Coenzyme A + PA(22:0/14:0); catalyst: 1-Acyl-sn-glycerol-3-phosphate acyltransferase (Agpat2)
4. PA(22:0/14:0) + Water => DG(22:0/14:0/0:0) + Phosphate; catalyst: Phosphatidate phosphatase (Lpin1)
5. DG(22:0/14:0/0:0) + Heptadecanoyl-CoA => TG(22:0/14:0/17:0) + Coenzyme A; catalyst: Diacylglycerol O-acyltransferase

Pathway: De Novo Triacylglycerol Biosynthesis TG(22:0/14:0/17:0) (PW140996)